AGORA2 Escherichia coli 2726950: Unassigned
Organism: Escherichia coli 2726950
5 reactions and 8 genes.

- ATP + H+ + Propionate => Propinol adenylate + Diphosphate in the cytosol. Propanoate:CoA ligase (AMP-forming) irreversible, encoded by EC2726950_RS23720 or WP_000078239.1.
- Propinol adenylate + CoA <=> AMP + H+ + Propanoyl-CoA in the cytosol. Propinol Adenylate:Coa Ligase (AMP-Forming) Ec:6.2.1.17 Ec:6.2.1.1, encoded by WP_000078239.1 or EC2726950_RS23720.
- ATP + D-glycerate => 3-Phospho-D-glycerate + ADP + H+ in the cytosol. ATP:(R)-Glycerate 3-Phosphotransferase Ec:2.7.1.31, encoded by (EC2726950_RS04310 or WP_001333621.1) or (WP_000789751.1 or EC2726950_RS10295 or EC2726950_RS14855).
- Isocitrate + NADP+ <=> oxalatosuccinate(3-) + H+ + NADPH in the cytosol. Isocitrate:NADP+ Oxidoreductase (Decarboxylating) Ec:1.1.1.42, encoded by EC2726950_RS07560.
- oxalatosuccinate(3-) + H+ => 2-Oxoglutarate + CO2 in the cytosol. Oxalosuccinate:NADP+ Oxidoreductase (Decarboxylating) Ec:1.1.1.42, encoded by EC2726950_RS07560.